output (mishakula-group/BioEMMA_article): sulfate activation for sulfonation
Organism: an organism or community that the file does not name
4 reactions and 3 genes.

1. ATP:sulfate adenylyltransferase, EC 2.7.7.4
   ATP + Sulfate <-> PPi + APS  (cytosol)
   Genes: BJKHBEAE_00803 and BJKHBEAE_00804

2. ATP:adenylylsulfate 3'-phosphotransferase, EC 2.7.1.25
   ATP + APS -> H+ + ADP + 3-phosphoadenylylsulfate  (cytosol)
   Genes: BJKHBEAE_00802

3. ATP:selenate adenylyltransferase, EC 2.7.7.4
   ATP + Selenate -> PPi + H+ + Adenylylselenate  (cytosol)
   Genes: BJKHBEAE_00803 and BJKHBEAE_00804

4. ATP:adenylylsulfate 3'-phosphotransferase, EC 2.7.1.25
   ATP + Adenylylselenate -> H+ + ADP + 3'-Phosphoadenylylselenate  (cytosol)
   Genes: BJKHBEAE_00802